One subsystem of Path2Models BMID000000140541, a genome-scale metabolic model of Baumannia cicadellinicola subsp. Homalodisca coagulata: 6 reactions and 9 genes.
The model assigns no subsystems; reactions are grouped by the KEGG pathway of their KEGG reaction, so a group may be only a fragment of its pathway. Arrows are two-way because the pipeline did not curate directions.

1. UDP-N-acetylmuramoyl-L-alanine:D-glutamate ligase(ADP-forming), EC 6.3.2.9
   H(+) + ADP + phosphate + UDP-N-acetylmuramoyl-L-alanyl-D-glutamate(4-) <-> UDP-N-acetylmuramoyl-L-alaninate(3-) + ATP + D-glutamate  (intracellular)
   Genes: BCI_0520 or MetaCyc_GI6Q_520_MONOMER

2. glutamate racemase, EC 5.1.1.3
   L-glutamate <-> D-glutamate  (intracellular)
   Genes: BCI_0153 or MetaCyc_GI6Q_153_MONOMER

3. UDP-N-acetylmuramate:L-alanine ligase (ADP-forming), EC 6.3.2.8
   H(+) + UDP-N-acetylmuramoyl-L-alaninate(3-) + ADP + phosphate <-> ATP + L-alanine zwitterion + UDP-N-acetyl-alpha-D-muramate  (intracellular)
   Genes: BCI_0518 or MetaCyc_GI6Q_518_MONOMER

4. L-Glutamine amidohydrolase, EC 1.4.1.13, 1.4.7.1, 3.5.1.2, 3.5.1.38, 4.3.3.6, 6.3.5.4, 6.3.5.5
   H2O + L-glutamine zwitterion <-> NH4(+) + L-glutamate  (intracellular)
   Genes: MetaCyc_GI6Q_559_MONOMER or MetaCyc_GI6Q_560_MONOMER

5. L-glutamate:NAD+ oxidoreductase (deaminating), EC 1.4.1.2, 1.4.1.3, 1.4.1.4
   H2O + NAD(+) + L-glutamate <-> H(+) + NADH(2-) + NH4(+) + 2-oxoglutarate  (intracellular)
   Genes: BCI_0407

6. L-Glutamate:NADP+ oxidoreductase (deaminating), EC 1.4.1.13, 1.4.1.2, 1.4.1.3, 1.4.1.4
   H2O + NADP(+) + L-glutamate <-> H(+) + NH4(+) + 2-oxoglutarate + NADPH  (intracellular)
   Genes: BCI_0407

Subsystem: D-Glutamine and D-glutamate metabolism